One subsystem of HOT1A3_Majority_nogap_model_SEED_model (wosnat/HOT1A3-model), a genome-scale metabolic model of an organism or community that the file does not name: 11 reactions and 17 genes.
The model file names no subsystems; reactions are grouped by the subsystem or pathway that their identifiers have in BiGG, VMH, KEGG or MetaCyc, so a group may be only a fragment of its pathway.

- O2 + Homogentisate => H+ + 4-Maleylacetoacetate in the cytosol_0. Homogentisate:oxygen 1,2-oxidoreductase (decyclizing) (EC 1.13.11.5), encoded by ACZ81_RS07495.
- 4-Maleylacetoacetate <=> Fumarylacetoacetate in the cytosol_0. 4-Maleylacetoacetate cis-trans-isomerase (EC 5.2.1.2), encoded by ACZ81_RS05495.
- H+ + Fumarate + Acetoacetate <=> H2O + Fumarylacetoacetate in the cytosol_0. 4 fumarylacetoacetate fumarylhydrolase (EC 3.7.1.2), encoded by ACZ81_RS05490.
- NAD + Tyrosol <=> NADH + H+ + 4-Hydroxyphenylacetaldehyde in the cytosol_0. 4-Hydroxyphenylethanol:NAD+ oxidoreductase (EC 1.1.1.1, 1.1.1.90), encoded by ACZ81_RS11285.
- Glycine + 4-Hydroxyphenylacetyl-CoA => CoA + 2 H+ + p-Hydroxyphenylacetylglycine in the cytosol_0. rxn03268 (EC 2.3.1.-), encoded by ACZ81_RS04785 or ACZ81_RS05590 or ACZ81_RS13790 or ACZ81_RS05380.
- O2 + L-Dopa => H+ + 4-(L-Alanin-3-yl)-2-hydroxy-cis,cis-muconate 6-semialdehyde in the cytosol_0. 3 4 Dihydroxy L phenylalanine oxygen 4 5 oxidoreductase recyclizing (EC 1.13.11.-, 1.13.11.29), encoded by ACZ81_RS10535.
- UDP-glucose + Tyrosol <=> UDP + Salidroside in the cytosol_0. UDP glucose 4 hydroxyphenylethanol 1 O beta D glucosyltransferase (EC 2.4.1.-), encoded by ACZ81_RS19380.
- S-Adenosyl-L-methionine + N-Methyltyramine <=> S-Adenosyl-homocysteine + H+ + Hordenine in the cytosol_0. rxn02771 (EC 2.1.1.-), encoded by ACZ81_RS08365.
- H2O + 2-Hydroxyhepta-2,4-dienedioate <=> 2,4-Dihydroxyhept-2-enedioate in the cytosol_0. 2,4-dihydroxyhept-2-enedioate hydro-lyase (EC 4.2.1.-), encoded by ACZ81_RS00075.
- 2,4-Dihydroxyhept-2-enedioate => H2O + 2-Oxohept-3-enedioate in the cytosol_0. rxn02883 (EC 4.2.1.-), encoded by ACZ81_RS00075.
- NAD + 3,4-Dihydroxyphenylethyleneglycol <=> NADH + H+ + 3,4-Dihydroxymandelaldehyde in the cytosol_0. 3,4-Dihydroxyphenylethyleneglycol:NAD+ oxidoreductase (EC 1.1.1.1), encoded by ACZ81_RS02770 or ACZ81_RS01595 or ACZ81_RS07000 or ACZ81_RS11285 or ACZ81_RS08955 or ACZ81_RS15785.

Genes: ACZ81_RS07495, ACZ81_RS11285, ACZ81_RS04785, ACZ81_RS05590, ACZ81_RS13790, ACZ81_RS05380, ACZ81_RS10535, ACZ81_RS05490, ACZ81_RS19380, ACZ81_RS00075, ACZ81_RS08365, ACZ81_RS05495, ACZ81_RS02770, ACZ81_RS01595, ACZ81_RS07000, ACZ81_RS08955, ACZ81_RS15785

Subsystem: Tyrosine metabolism